Organism: Bos taurus
Category: Metabolic

## Summary
A triglyceride (TG, triacylglycerol, TAG, or triacylglyceride) is an ester derived from glycerol and three fatty acids. Triglycerides are the main constituents of body fat in humans and other animals, as well as vegetable fat. They are also present in the blood to enable the bidirectional transference of adipose fat and blood glucose from the liver, and are a major component of human skin oils (Wikipedia). De novo biosynthesis of triglycerides is also known as the phosphatidic acid pathway, and it is mainly associated with the liver and adipose tissue. All membrane-localized enzymes are coloured dark green in the image. First, dihydroxyacetone phosphate (or glycerone phosphate) from glycolysis is used by the cytosolic enzyme glycerol-3-phosphate dehydrogenase [NAD(+)] to synthesize sn-glycerol 3-phosphate. Second, the mitochondrial outer membrane enzyme glycerol-3-phosphate acyltransferase esterifies an acyl-group to the sn-1 position of sn-glycerol 3-phosphate to form 1-acyl-sn-glycerol 3-phosphate (lysophosphatidic acid or LPA). The next three steps are localized to the endoplasmic reticulum membrane. The enzyme 1-acyl-sn-glycerol-3-phosphate acyltransferase converts LPA into phosphatidic acid (1,2-diacyl-sn-glycerol 3-phosphate) by esterifying an acyl-group to the sn-2 position of the glycerol backbone. Next, magnesium-dependent phosphatidate phosphatase catalyzes the conversion of phosphatidic acid into diacylglycerol. Last, the enzyme diacylglycerol O-acyltransferase synthesizes triacylglycerol from diacylglycerol and a fatty acyl-CoA.

## Steps
1. NADH + Dihydroxyacetone phosphate + Hydrogen Ion => NAD + Glycerol 3-phosphate; enzyme: Glycerol-3-phosphate dehydrogenase [NAD(+)], cytoplasmic (GPD1)
2. Oleoyl-CoA + Glycerol 3-phosphate => Coenzyme A + LPA(18:1(9Z)/0:0); enzyme: Dihydroxyacetone phosphate acyltransferase (GNPAT)
3. Transport: LPA(18:1(9Z)/0:0) [Mitochondrial Outer Membrane] => LPA(18:1(9Z)/0:0) [Endoplasmic Reticulum Membrane]
4. LPA(18:1(9Z)/0:0) + Gondoyl-CoA => Coenzyme A + PA(18:1(9Z)/20:1(11Z)); enzyme: 1-acyl-sn-glycerol-3-phosphate acyltransferase alpha (AGPAT1)
5. Water + PA(18:1(9Z)/20:1(11Z)) => DG(18:1(9Z)/20:1(11Z)/0:0) + Phosphate; enzyme: Lipin 1 (LPIN1)
6. DG(18:1(9Z)/20:1(11Z)/0:0) + Docosadienoyl-CoA => Coenzyme A + TG(18:1(9Z)/20:1(11Z)/22:2(13Z,16Z)); enzyme: Diacylglycerol O-acyltransferase 1 (DGAT1)

## Linked pathways
Glycolysis via Dihydroxyacetone phosphate

## Proteins
Glycerol-3-phosphate dehydrogenase [NAD(+)], cytoplasmic (GPD1, Q5EA88); Dihydroxyacetone phosphate acyltransferase (GNPAT, A4IF87); Lipin 1 (LPIN1, E1BPE8); Diacylglycerol O-acyltransferase 1 (DGAT1, Q8MK44); 1-acyl-sn-glycerol-3-phosphate acyltransferase alpha (AGPAT1, Q95JH2)

## Metabolites
Coenzyme A; DG(18:1(9Z)/20:1(11Z)/0:0); Dihydroxyacetone phosphate; Docosadienoyl-CoA; Glycerol 3-phosphate; Gondoyl-CoA; Hydrogen Ion; LPA(18:1(9Z)/0:0); NAD; NADH; Oleoyl-CoA; PA(18:1(9Z)/20:1(11Z)); Phosphate; TG(18:1(9Z)/20:1(11Z)/22:2(13Z,16Z)); Water

Pathway: De Novo Triacylglycerol Biosynthesis TG(18:1(9Z)/20:1(11Z)/22:2(13Z,16Z)) (SMP0075253, PW076269)